Lactobacillus delbrueckii subsp. lactis strain KCTC 3034 (Tjmoutinho/Lactobacillus): Thiamine metabolism
Organism: Lactobacillus delbrueckii subsp. lactis
4 reactions and 6 genes.
The model file names no subsystems; reactions are grouped by the subsystem or pathway that their identifiers have in BiGG, VMH, KEGG or MetaCyc, so a group may be only a fragment of its pathway.

reaction | equation | compartment | EC | gene rule | PMID
rxn00440_c: ATP:thiamine diphosphotransferase | ATP + Thiamin <-> AMP + TPP + H+ | cytosol | 2.7.6.2 | 29397_._17_._peg_._1920 | -
rxn00438_c: ATP:thiamin-phosphate phosphotransferase | ATP + H+ + Thiamine phosphate <-> ADP + TPP | cytosol | 2.7.4.16 | 29397_._17_._peg_._1477 or 29397_._17_._peg_._2337 or 29397_._17_._peg_._2338 | -
rxn01537_c: Thiamin hydrolase | H2O + Thiamin -> H+ + Toxopyrimidine + 4-Methyl-5--2-hydroxyethyl-thiazole | cytosol | 3.5.99.2 | 29397_._17_._peg_._385 | -
rxn03909_c: 1-Deoxy-D-xylulose-5-phosphate pyruvate-lyase (carboxylating) | Pyruvate + H+ + Glyceraldehyde3-phosphate -> CO2 + 1-deoxy-D-xylulose5-phosphate | cytosol | 2.2.1.7 | 29397_._17_._peg_._2120 | -

Genes: 29397_._17_._peg_._1920, 29397_._17_._peg_._385, 29397_._17_._peg_._2120, 29397_._17_._peg_._1477, 29397_._17_._peg_._2337, 29397_._17_._peg_._2338